Pathway: Carbon fixation pathways in prokaryotes - Paraburkholderia sp. PGU19
KEGG pathway papg00720
Organism: Paraburkholderia sp. PGU19 (Prokaryotes > Bacteria > Betaproteobacteria > Burkholderiales)
Projected from a reference pathway through KEGG orthologs, so not all of it need apply to this organism.
Only part of this genome's gene assignments is listed here.
Class: Metabolism > Energy metabolism

Reactions
Acetyl-CoA => Malonyl-CoA. ATP + Acetyl-CoA + HCO3- <=> ADP + Orthophosphate + Malonyl-CoA (R00742, EC 6.4.1.2). Catalysed by acetyl-CoA carboxylase, biotin carboxylase subunit: accC (PPGU19_030010); acetyl-CoA carboxylase carboxyl transferase subunit beta: accD (PPGU19_056210).
Succinate <=> Fumarate. Quinone + Succinate <=> Hydroquinone + Fumarate (R02164, EC 1.3.5.1). Catalysed by succinate dehydrogenase iron-sulfur subunit: sdhB-1_1 (PPGU19_056060), sdhB-1_2 (PPGU19_076480).
Fumarate <=> (S)-Malate. (S)-Malate <=> Fumarate + H2O (R01082, EC 4.2.1.2). Catalysed by fumarate hydratase, class II: fumC (PPGU19_009530).
Phosphoenolpyruvate => Oxaloacetate. Orthophosphate + Oxaloacetate <=> H2O + Phosphoenolpyruvate + CO2 (R00345, EC 4.1.1.31). Catalysed by phosphoenolpyruvate carboxylase: ppc (PPGU19_024280).
Succinate => Succinyl-CoA. ATP + Succinate + CoA <=> ADP + Orthophosphate + Succinyl-CoA (R00405, EC 6.2.1.5). Catalysed by succinyl-CoA synthetase beta subunit: sucC_1 (PPGU19_005690).
2-Oxoglutarate => Isocitrate. Isocitrate + NADP+ <=> 2-Oxoglutarate + CO2 + NADPH + H+ (R00267, EC 1.1.1.42). Catalysed by isocitrate dehydrogenase: icd (PPGU19_006990), icd2 (PPGU19_041770).
Isocitrate => cis-Aconitate. Isocitrate <=> cis-Aconitate + H2O (R01900, EC 4.2.1.3). Catalysed by aconitate hydratase 2 / 2-methylisocitrate dehydratase: acnB (PPGU19_073300).
cis-Aconitate => Citrate. Citrate <=> cis-Aconitate + H2O (R01325, EC 4.2.1.3). Catalysed by aconitate hydratase 2 / 2-methylisocitrate dehydratase: acnB.
10-Formyltetrahydrofolate => 5,10-Methenyltetrahydrofolate. 5,10-Methenyltetrahydrofolate + H2O <=> 10-Formyltetrahydrofolate + H+ (R01655, EC 3.5.4.9). Catalysed by methylenetetrahydrofolate dehydrogenase (NADP+) / methenyltetrahydrofolate cyclohydrolase: folD (PPGU19_013090).
5,10-Methenyltetrahydrofolate => 5,10-Methylenetetrahydrofolate. 5,10-Methylenetetrahydrofolate + NADP+ <=> 5,10-Methenyltetrahydrofolate + NADPH (R01220, EC 1.5.1.5). Catalysed by methylenetetrahydrofolate dehydrogenase (NADP+) / methenyltetrahydrofolate cyclohydrolase: folD.
